gapseq_com (YunliEricHsieh/IMIC): methylerythritol phosphate pathway I
Organism: an organism or community that the file does not name
17 reactions and 37 genes.
The model file names no subsystems; reactions are grouped by the subsystem or pathway that their identifiers have in BiGG, VMH, KEGG or MetaCyc, so a group may be only a fragment of its pathway.

reaction | equation | compartment | EC | gene rule | PMID
MNXR100796_c8: Isopentenyl-diphosphate delta3-delta2-isomerase | Isopentenyldiphosphate-c0 → DMAPP-c0 | c 8 | - | HLX50_11720 | -
MNXR97524_c8: R08210 | DMAPP-c0 + NAD-c0 + H2O-c0 → H+-c0 + NADH-c0 + 1-Hydroxy-2-methyl-2-butenyl 4-diphosphate-c0 | c 8 | - | HLX50_03260 or HLX50_14990 or HLX50_20295 or HLX50_22670 | -
MNXR101448_c8: 2C-methyl-D-erythritol 2,4 cyclodiphosphate dehydratase | H+-c0 + NADH-c0 + 2-C-methyl-D-erythritol2-4-cyclodiphosphate-c0 → 1-Hydroxy-2-methyl-2-butenyl 4-diphosphate-c0 + NAD-c0 + H2O-c0 | c 8 | - | HLX50_01035 or HLX50_03260 or HLX50_03455 or HLX50_14990 or HLX50_20295 or HLX50_22670 or HLX50_10105 | -
MNXR100810_c8: isopentenyl-diphosphate:NAD(P)+ oxidoreductase | H+-c0 + 1-Hydroxy-2-methyl-2-butenyl 4-diphosphate-c0 + NADPH-c0 → NADP-c0 + Isopentenyldiphosphate-c0 + H2O-c0 | c 8 | - | HLX50_09775 or HLX50_10420 or HLX50_18945 | -
MNXR153413_c8: 1-Deoxy-D-xylulose-5-phosphate isomeroreductase | NADP-c0 + 2-C-methyl-D-erythritol4-phosphate-c0 → H+-c0 + 1-deoxy-D-xylulose5-phosphate-c0 + NADPH-c0 | c 8 | - | HLX50_09540 or HLX50_09810 | -
MNXR153417_c8: 1-Deoxy-D-xylulose-5-phosphate pyruvate-lyase (carboxylating) | H+-c0 + Pyruvate-c0 + Glyceraldehyde3-phosphate-c0 → CO2-c0 + 1-deoxy-D-xylulose5-phosphate-c0 | c 8 | - | HLX50_05355 or HLX50_09775 or HLX50_10420 or HLX50_18945 or HLX50_19225 | -
MNXR153413_c8_r: 1-Deoxy-D-xylulose-5-phosphate isomeroreductase | H+-c0 + 1-deoxy-D-xylulose5-phosphate-c0 + NADPH-c0 → NADP-c0 + 2-C-methyl-D-erythritol4-phosphate-c0 | c 8 | - | HLX50_03125 | -
MNXR153215_c8: CTP: 2-C-Methyl-D-erythritol 4-phosphate cytidylyltransferase | CTP-c0 + 2-C-methyl-D-erythritol4-phosphate-c0 → PPi-c0 + 4--cytidine5-diphospho-2-C-methyl-D-erythritol-c0 | c 8 | - | HLX50_05320 and HLX50_12215 and HLX50_21100 | -
MNXR153215_c8_r: CTP: 2-C-Methyl-D-erythritol 4-phosphate cytidylyltransferase | PPi-c0 + 4--cytidine5-diphospho-2-C-methyl-D-erythritol-c0 → CTP-c0 + 2-C-methyl-D-erythritol4-phosphate-c0 | c 8 | - | HLX50_03500 | -
MNXR153163_c8: ATP:4-(Cytidine 5'-diphospho)-2-C-methyl-D-erythritol 2-phosphotransferase | ATP-c0 + 4--cytidine5-diphospho-2-C-methyl-D-erythritol-c0 → H+-c0 + 2-phospho-4--cytidine5-diphospho-2-C-methyl-D-erythritol-c0 + ADP-c0 | c 8 | - | HLX50_05320 and HLX50_12215 and HLX50_21100 | -
MNXR188381_c8: 2-Phospho-4-(cytidine 5'-diphospho)-2-C-methyl-D-erythritol CMP-lyase (cyclizing) | 2-phospho-4--cytidine5-diphospho-2-C-methyl-D-erythritol-c0 → CMP-c0 + 2-C-methyl-D-erythritol2-4-cyclodiphosphate-c0 | c 8 | - | HLX50_12870 | -
MNXR177766_c8: (E)-4-hydroxy-3-methylbut-2-enyl-diphosphate synthase | 2 H+-c0 + 2-C-methyl-D-erythritol2-4-cyclodiphosphate-c0 + 2 Reducedferredoxin-c0 → 2 Oxidizedferredoxin-c0 + 1-Hydroxy-2-methyl-2-butenyl 4-diphosphate-c0 + H2O-c0 | c 8 | - | HLX50_07270 | -
MNXR97525_c8: dimethyallyl diphosphate:NADP+ oxidoreductase | H+-c0 + 1-Hydroxy-2-methyl-2-butenyl 4-diphosphate-c0 + NADPH-c0 → DMAPP-c0 + NADP-c0 + H2O-c0 | c 8 | - | HLX50_00395 or HLX50_01030 or HLX50_04295 or HLX50_06750 or HLX50_06925 or HLX50_09565 or HLX50_18995 or HLX50_22855 or HLX50_00170 | -
MNXR100796_c8_r: Isopentenyl-diphosphate delta3-delta2-isomerase | DMAPP-c0 → Isopentenyldiphosphate-c0 | c 8 | - | HLX50_06850 | -
MNXR100874_c8: isopentenyl-diphosphate:NAD+ oxidoreductase | H+-c0 + NADH-c0 + 1-Hydroxy-2-methyl-2-butenyl 4-diphosphate-c0 → NAD-c0 + Isopentenyldiphosphate-c0 + H2O-c0 | c 8 | - | HLX50_04305 or HLX50_07305 or HLX50_07905 | -
MNXR137709_c8: Isopentenyl phosphate isomerase | Isopentenyl phosphate-c0 → DMAP-c0 | c 8 | - | HLX50_22365 | -
MNXR137709_c8_r: Isopentenyl phosphate isomerase | DMAP-c0 → Isopentenyl phosphate-c0 | c 8 | - | HLX50_20660 | -